One subsystem of . (ModelSEED/MicrobiomeNotebooks), a genome-scale metabolic model of Desulfovibrio piger ATCC 29098: 4 reactions and 3 genes.
The model file names no subsystems; reactions are grouped by the subsystem or pathway that their identifiers have in BiGG, VMH, KEGG or MetaCyc, so a group may be only a fragment of its pathway.

1. D-Fructose 1-phosphate D-glyceraldehyde-3-phosphate-lyase, EC 4.1.2.13
   D-fructose-1-phosphate <=> Glycerone-phosphate + D-Glyceraldehyde  (cytosol)
   Genes: OLCEDN_11375

2. D-Mannose 6-phosphate 1,6-phosphomutase, EC 5.4.2.8
   D-mannose-6-phosphate <=> D-Mannose1-phosphate  (cytosol)
   Genes: OLCEDN_00520

3. GTP:alpha-D-mannose-1-phosphate guanylyltransferase, EC 2.7.7.13
   GTP + D-Mannose1-phosphate => PPi + GDP-mannose  (cytosol)
   Genes: OLCEDN_01905

4. GDP:D-mannose-1-phosphate guanylyltransferase, EC 2.7.7.22
   GDP + D-Mannose1-phosphate => Phosphate + GDP-mannose  (cytosol)
   Genes: OLCEDN_01905

Subsystem: Fructose and mannose metabolism